De Novo Triacylglycerol Biosynthesis TG(10:0/i-12:0/i-19:0) (SMP0101539, PW102579)

Organism: Mus musculus
Category: Metabolic

Summary
A triglyceride (TG, triacylglycerol, TAG, or triacylglyceride) is an ester derived from glycerol and three fatty acids. Triglycerides are the main constituents of body fat in humans and other animals, as well as vegetable fat. They are also present in the blood to enable the bidirectional transference of adipose fat and blood glucose from the liver, and are a major component of human skin oils (Wikipedia). De novo biosynthesis of triglycerides is also known as the phosphatidic acid pathway, and it is mainly associated with the liver and adipose tissue. All membrane-localized enzymes are coloured dark green in the image. First, dihydroxyacetone phosphate (or glycerone phosphate) from glycolysis is used by the cytosolic enzyme glycerol-3-phosphate dehydrogenase [NAD(+)] to synthesize sn-glycerol 3-phosphate. Second, the mitochondrial outer membrane enzyme glycerol-3-phosphate acyltransferase esterifies an acyl-group to the sn-1 position of sn-glycerol 3-phosphate to form 1-acyl-sn-glycerol 3-phosphate (lysophosphatidic acid or LPA). The next three steps are localized to the endoplasmic reticulum membrane. The enzyme 1-acyl-sn-glycerol-3-phosphate acyltransferase converts LPA into phosphatidic acid (1,2-diacyl-sn-glycerol 3-phosphate) by esterifying an acyl-group to the sn-2 position of the glycerol backbone. Next, magnesium-dependent phosphatidate phosphatase catalyzes the conversion of phosphatidic acid into diacylglycerol. Last, the enzyme diacylglycerol O-acyltransferase synthesizes triacylglycerol from diacylglycerol and a fatty acyl-CoA.

Reactions and transport
1. NADH + Dihydroxyacetone phosphate + Hydrogen Ion => NAD + Glycerol 3-phosphate; enzyme: Glycerol-3-phosphate dehydrogenase [NAD(+)], cytoplasmic (Gpd1)
2. Decanoyl-CoA + Glycerol 3-phosphate => Coenzyme A + LPA(10:0/0:0); enzyme: Glycerol-3-phosphate acyltransferase 1, mitochondrial (Gpam)
3. Transport: LPA(10:0/0:0) [Mitochondrial Outer Membrane] => LPA(10:0/0:0) [Endoplasmic Reticulum Membrane]
4. Isododecanoyl-CoA + LPA(10:0/0:0) => Coenzyme A + PA(10:0/i-12:0); enzyme: 1-acyl-sn-glycerol-3-phosphate acyltransferase beta (Agpat2)
5. Water + PA(10:0/i-12:0) => DG(10:0/i-12:0/0:0) + Phosphate; enzyme: Phosphatidate phosphatase LPIN1 (Lpin1)
6. DG(10:0/i-12:0/0:0) + Isononadecanoyl-CoA => TG(10:0/i-12:0/i-19:0) + Coenzyme A; enzyme: Diacylglycerol O-acyltransferase 1 (Dgat1)

Linked pathways
Glycolysis via Dihydroxyacetone phosphate

Proteins
Diacylglycerol O-acyltransferase 1 (Dgat1, Q9Z2A7); Glycerol-3-phosphate acyltransferase 1, mitochondrial (Gpam, Q61586); Phosphatidate phosphatase LPIN1 (Lpin1, Q91ZP3); 1-acyl-sn-glycerol-3-phosphate acyltransferase beta (Agpat2, Q8K3K7); Glycerol-3-phosphate dehydrogenase [NAD(+)], cytoplasmic (Gpd1, P13707)

Metabolites
Coenzyme A; DG(10:0/i-12:0/0:0); Decanoyl-CoA; Dihydroxyacetone phosphate; Glycerol 3-phosphate; Hydrogen Ion; Isododecanoyl-CoA; Isononadecanoyl-CoA; LPA(10:0/0:0); NAD; NADH; PA(10:0/i-12:0); Phosphate; TG(10:0/i-12:0/i-19:0); Water